Cellulose Metabolism in an organism or community that the file does not name
Subsystem of bin_9_metaspades (gzampieri/coco_paper), a genome-scale metabolic model of an organism or community that the file does not name. It holds 3 reactions and 1 gene.
The model file names no subsystems; reactions are grouped by the subsystem or pathway that their identifiers have in BiGG, VMH, KEGG or MetaCyc, so a group may be only a fragment of its pathway.

1. Celluase
   H2O + Cellulose (n=4 repeating units) => 2 Cellobiose  (cytosol)

2. Cellobiose phosphorylase, EC 2.4.1.20
   Phosphate + Cellobiose <=> D-Glucose 1-phosphate + D-Glucose  (cytosol)
   Genes: bin_9_metaspades__19_2

3. Celluase
   2 H2O + Cellulose (n=6 repeating units) => 3 Cellobiose  (cytosol)